Reactions with no subsystem in Komagataella phaffii GS115 (part 42 of 128)
Subsystem of modelPP_Inulinase (edkerk/pcSecYeastSpecies), a genome-scale metabolic model of Komagataella phaffii GS115. It holds 18092 reactions and 849 genes.

7290. PAS_chr4_0264_ER no real function3 (PAS_chr4_0264_ERAD3B)
   PAS_chr4_0264_misf_G1 → PAS_chr4_0264_misf_G2  (endoplasmic reticulum)

7291. PAS_chr4_0264_ER no real function4 (PAS_chr4_0264_ERAD4B)
   PAS_chr4_0264_misf_G2 → PAS_chr4_0264_misf_G3  (endoplasmic reticulum)

7292. PAS chr4 0264 GPImisfoldII (PAS_chr4_0264_ERAD5B)
   PAS_chr4_0264_misf_G3 → PAS_chr4_0264_misf_G4  (endoplasmic reticulum)

7293. PAS chr4 0264 sec Ubc6p Ubc7p Hrd1p Hrd3p Der1p complex (PAS_chr4_0264_ERADM_sec_Ubc6p_Ubc7p_Hrd1p_Hrd3p_Der1p_complex)
   PAS_chr4_0264_misf_G4 → PAS_chr4_0264_misf_G5  (endoplasmic reticulum)

7294. PAS_chr4_0264_ERADM2_sec_Ubc6p_Ubc7p_Doa10p_complex
   PAS_chr4_0264_misf_G4 → PAS_chr4_0264_misf_G5  (endoplasmic reticulum)

7295. PAS_chr4_0264_cycle_accumulation
   PAS_chr4_0264_misf → PAS_chr4_0264_misf2  (endoplasmic reticulum)

7296. PAS chr4 0264 cycle accumulation sec acc kar2p complex (PAS_chr4_0264_cycle_accumulation_sec_acc_Kar2p_complex)
   60 ATP + 60 H2O + PAS_chr4_0264_misf2 → 60 ADP + 60 Phosphate + 60 H+ + PAS_chr4_0264_misfolding_acc  (endoplasmic reticulum)

7297. PAS chr4 0264 ERAD sec Dsk2p Rad23p Uba1p complex (PAS_chr4_0264_ERAD7C_sec_Dsk2p_Rad23p_Uba1p_complex)
   PAS_chr4_0264_misf_G6 → PAS_chr4_0264_misfolding  (cytoplasm)

7298. PAS_chr4_0264_degradation_misfolding_c
   PAS_chr4_0264_misfolding → PAS_chr4_0264_subunit  (cytoplasm)

7299. r_PAS_chr4_0264_subunit_degradation
   291 H2O + 291 ATP + PAS_chr4_0264_subunit → 291 H+ + 291 Phosphate + 8 L-Glutamine + 14 L-Glutamate + 291 ADP + 4 L-Methionine + 20 L-Serine + 20 L-Alanine + 2 L-Aspartate + 17 Glycine + 8 L-Asparagine + 8 L-Arginine + 9 L-Tryptophan + 18 L-Phenylalanine + 11 L-Lysine + 7 L-Tyrosine + 8 L-Threonine + 7 L-Cysteine + 27 L-Leucine + 3 L-Histidine + 23 L-Valine + 5 L-Proline + 6 L-Isoleucine  (cytoplasm)

7300. PAS_chr4_0264_COPII_TransM_ERGL1B_sec_Sec12p_Sar1p_Sec23p_Sec24p_Bet1p_Bos1p_complex Pre budding complex forming for soluble proteins (PAS_chr4_0264_COPII_TransM_ERGL1B_sec_Sec12p_Sar1p_Sec23p_Sec24p_Bet1p_Bos1p_complex)
   H2O + GTP + PAS_chr4_0264 → Phosphate + H+ + GDP + PAS_chr4_0264_COP_coated  (endoplasmic reticulum)

7301. PAS_chr4_0264_COPII_TransM_ERGL1B_sec_Sec12p_Sar1p_Shl23p_Lst1p_Bet1p_Bos1p_complex Pre budding complex forming for soluble proteins (PAS_chr4_0264_COPII_TransM_ERGL1B_sec_Sec12p_Sar1p_Shl23p_Lst1p_Bet1p_Bos1p_complex)
   H2O + GTP + PAS_chr4_0264 → Phosphate + H+ + GDP + PAS_chr4_0264_COP_coated  (endoplasmic reticulum)

7302. PAS_chr4_0264 Mature (PAS_chr4_0264_Mature)
   PAS_chr4_0264 → PAS_chr4_0264_mature  (Golgi)

7303. PAS_chr4_0269 folding into n (PAS_chr4_0269_folding_n)
   PAS_chr4_0269_peptide → PAS_chr4_0269_folding  (nucleus)

7304. PAS_chr4_0269 Misfolding (PAS_chr4_0269_misfold_n)
   PAS_chr4_0269_folding → PAS_chr4_0269_misfolding  (nucleus)

7305. PAS_chr4_0269 Misfolding (PAS_chr4_0269_degradation_misfolding_n)
   PAS_chr4_0269_misfolding → PAS_chr4_0269_subunit  (nucleus)

7306. PAS_chr4_0272 folding into m (PAS_chr4_0272_folding_m)
   PAS_chr4_0272_peptide → PAS_chr4_0272_folding  (mitochondrion)

7307. PAS_chr4_0272 Misfolding (PAS_chr4_0272_misfold_m)
   PAS_chr4_0272_folding → PAS_chr4_0272_misfolding  (mitochondrion)

7308. PAS_chr4_0272 Misfolding (PAS_chr4_0272_degradation_misfolding_m)
   PAS_chr4_0272_misfolding → PAS_chr4_0272_subunit  (mitochondrion)

7309. PAS_chr4_0283_degradation_misfolding_c
   PAS_chr4_0283_misfolding → PAS_chr4_0283_subunit  (cytoplasm)

7310. r_PAS_chr4_0283_subunit_degradation
   222 H2O + 222 ATP + PAS_chr4_0283_subunit → 222 H+ + 222 Phosphate + 6 L-Glutamine + 10 L-Glutamate + 222 ADP + 5 L-Methionine + 14 L-Serine + 12 L-Alanine + 8 L-Aspartate + 11 Glycine + 10 L-Asparagine + 6 L-Arginine + 4 L-Tryptophan + 9 L-Phenylalanine + 13 L-Lysine + 13 L-Tyrosine + 9 L-Threonine + 14 L-Leucine + 2 L-Histidine + 7 L-Valine + 12 L-Proline + 7 L-Isoleucine  (cytoplasm)

7311. PAS chr4 0283 M8 GLNG Golgi N linked glycosylation I sec Och1p complex (PAS_chr4_0283_GLNG_Golgi_N_linked_glycosylation_I_sec_Och1p_complex)
   GDP-D-mannose + PAS_chr4_0283_M8 → GDP + PAS_chr4_0283_M8_GNG_G1  (Golgi)

7312. PAS chr4 0283 M8 GLNG Golgi N linked glycosylation II sec MPOLI complex (PAS_chr4_0283_GLNG_Golgi_N_linked_glycosylation_II_sec_MPOLI_complex)
   1.8 GDP-D-mannose + PAS_chr4_0283_M8_GNG_G1 → 1.8 GDP + PAS_chr4_0283_M8_GNG_G2  (Golgi)

7313. PAS chr4 0283 M8 GLNG Golgi N linked glycosylation III sec MPoLII complex (PAS_chr4_0283_GLNG_Golgi_N_linked_glycosylation_III_sec_MPoLII_complex)
   6 GDP-D-mannose + PAS_chr4_0283_M8_GNG_G2 → 6 GDP + PAS_chr4_0283_M8_GNG_G3  (Golgi)

7314. PAS chr4 0283 M8 GLNG Golgi N linked glycosylation II sec Mnn2pA complex (PAS_chr4_0283_GLNG_Golgi_N_linked_glycosylation_II_sec_Mnn2pA_complex)
   0.2 GDP-D-mannose + PAS_chr4_0283_M8_GNG_G3 → 0.2 GDP + PAS_chr4_0283_M8_GNG_G4  (Golgi)

7315. PAS_chr4_0283_M8_GNG_G4 Mature (PAS_chr4_0283_Mature)
   PAS_chr4_0283_M8_GNG_G4 → PAS_chr4_0283_M8_GNG_G4_mature  (Golgi)

7316. PAS chr4 0283 M8 GLNG Golgi N linked glycosylation II sec Mnn2pB complex (PAS_chr4_0283_GLNG_Golgi_N_linked_glycosylation_II_sec_Mnn2pB_complex)
   0.2 GDP-D-mannose + PAS_chr4_0283_M8_GNG_G3 → 0.2 GDP + PAS_chr4_0283_M8_GNG_G4  (Golgi)

7317. PAS chr4 0283 M8 GLNG Golgi N linked glycosylation II sec Mnn2pC complex (PAS_chr4_0283_GLNG_Golgi_N_linked_glycosylation_II_sec_Mnn2pC_complex)
   0.2 GDP-D-mannose + PAS_chr4_0283_M8_GNG_G3 → 0.2 GDP + PAS_chr4_0283_M8_GNG_G4  (Golgi)

7318. PAS_chr4_0284_DSB_PDI_BIP_NEFS_complex Formation of folding complex with Kar2ATP and disulfide bond formation (PAS_chr4_0284_DSB_sec_BIP_NEFS_complex)
   2.55 ATP + 2.55 H2O + PAS_chr4_0284 → 2.55 ADP + 2.55 Phosphate + 2.55 H+ + PAS_chr4_0284_Kar2ATPcplx  (endoplasmic reticulum)

7319. PAS chr4 0284 DSB ERAD sec Dsk2p Rad23p Uba1p complex (PAS_chr4_0284_ERAD7C_sec_Dsk2p_Rad23p_Uba1p_complex)
   PAS_chr4_0284_DSB_misf_G6 → PAS_chr4_0284_misfolding  (cytoplasm)

7320. PAS_chr4_0284_degradation_misfolding_c
   PAS_chr4_0284_misfolding → PAS_chr4_0284_subunit  (cytoplasm)

7321. r_PAS_chr4_0284_subunit_degradation
   132 H2O + 132 ATP + PAS_chr4_0284_subunit → 132 H+ + 132 Phosphate + 4 L-Glutamine + 8 L-Glutamate + 132 ADP + 4 L-Methionine + 6 L-Serine + 12 L-Alanine + 5 L-Aspartate + 4 Glycine + 3 L-Asparagine + L-Arginine + L-Tryptophan + 9 L-Phenylalanine + 9 L-Lysine + 2 L-Tyrosine + 6 L-Threonine + 2 L-Cysteine + 5 L-Leucine + 12 L-Valine + 3 L-Proline + 7 L-Isoleucine  (cytoplasm)

7322. PAS_chr4_0284_DSB Mature (PAS_chr4_0284_Mature)
   PAS_chr4_0284_DSB → PAS_chr4_0284_DSB_mature  (Golgi)

7323. PAS_chr4_0287_degradation_misfolding_c
   PAS_chr4_0287_misfolding → PAS_chr4_0287_subunit  (cytoplasm)

7324. r_PAS_chr4_0287_subunit_degradation
   769 H2O + 769 ATP + PAS_chr4_0287_subunit → 769 H+ + 769 Phosphate + 11 L-Glutamine + 23 L-Glutamate + 769 ADP + 14 L-Methionine + 51 L-Serine + 56 L-Alanine + 16 L-Aspartate + 46 Glycine + 20 L-Asparagine + 20 L-Arginine + 9 L-Tryptophan + 45 L-Phenylalanine + 31 L-Lysine + 30 L-Tyrosine + 25 L-Threonine + 11 L-Cysteine + 61 L-Leucine + 10 L-Histidine + 46 L-Valine + 24 L-Proline + 44 L-Isoleucine  (cytoplasm)

7325. PAS chr4 0287 M8 GLNG Golgi N linked glycosylation I sec Och1p complex (PAS_chr4_0287_GLNG_Golgi_N_linked_glycosylation_I_sec_Och1p_complex)
   GDP-D-mannose + PAS_chr4_0287_M8 → GDP + PAS_chr4_0287_M8_GNG_G1  (Golgi)

7326. PAS chr4 0287 M8 GLNG Golgi N linked glycosylation II sec MPOLI complex (PAS_chr4_0287_GLNG_Golgi_N_linked_glycosylation_II_sec_MPOLI_complex)
   1.8 GDP-D-mannose + PAS_chr4_0287_M8_GNG_G1 → 1.8 GDP + PAS_chr4_0287_M8_GNG_G2  (Golgi)

7327. PAS chr4 0287 M8 GLNG Golgi N linked glycosylation III sec MPoLII complex (PAS_chr4_0287_GLNG_Golgi_N_linked_glycosylation_III_sec_MPoLII_complex)
   6 GDP-D-mannose + PAS_chr4_0287_M8_GNG_G2 → 6 GDP + PAS_chr4_0287_M8_GNG_G3  (Golgi)

7328. PAS chr4 0287 M8 GLNG Golgi N linked glycosylation II sec Mnn2pA complex (PAS_chr4_0287_GLNG_Golgi_N_linked_glycosylation_II_sec_Mnn2pA_complex)
   0.2 GDP-D-mannose + PAS_chr4_0287_M8_GNG_G3 → 0.2 GDP + PAS_chr4_0287_M8_GNG_G4  (Golgi)

7329. PAS_chr4_0287_M8_GNG_G4 Mature (PAS_chr4_0287_Mature)
   PAS_chr4_0287_M8_GNG_G4 → PAS_chr4_0287_M8_GNG_G4_mature  (Golgi)

7330. PAS chr4 0287 M8 GLNG Golgi N linked glycosylation II sec Mnn2pB complex (PAS_chr4_0287_GLNG_Golgi_N_linked_glycosylation_II_sec_Mnn2pB_complex)
   0.2 GDP-D-mannose + PAS_chr4_0287_M8_GNG_G3 → 0.2 GDP + PAS_chr4_0287_M8_GNG_G4  (Golgi)

7331. PAS chr4 0287 M8 GLNG Golgi N linked glycosylation II sec Mnn2pC complex (PAS_chr4_0287_GLNG_Golgi_N_linked_glycosylation_II_sec_Mnn2pC_complex)
   0.2 GDP-D-mannose + PAS_chr4_0287_M8_GNG_G3 → 0.2 GDP + PAS_chr4_0287_M8_GNG_G4  (Golgi)

7332. PAS_chr4_0302 folding into n (PAS_chr4_0302_folding_n)
   PAS_chr4_0302_peptide → PAS_chr4_0302_folding  (nucleus)

7333. PAS_chr4_0302 Misfolding (PAS_chr4_0302_misfold_n)
   PAS_chr4_0302_folding → PAS_chr4_0302_misfolding  (nucleus)

7334. PAS_chr4_0302 Misfolding (PAS_chr4_0302_degradation_misfolding_n)
   PAS_chr4_0302_misfolding → PAS_chr4_0302_subunit  (nucleus)

7335. PAS_chr4_0311 folding into m (PAS_chr4_0311_folding_m)
   PAS_chr4_0311_peptide → PAS_chr4_0311_folding  (mitochondrion)

7336. PAS_chr4_0311 Misfolding (PAS_chr4_0311_misfold_m)
   PAS_chr4_0311_folding → PAS_chr4_0311_misfolding  (mitochondrion)

7337. PAS_chr4_0311 Misfolding (PAS_chr4_0311_degradation_misfolding_m)
   PAS_chr4_0311_misfolding → PAS_chr4_0311_subunit  (mitochondrion)

7338. PAS_chr4_0323 folding into n (PAS_chr4_0323_folding_n)
   PAS_chr4_0323_peptide → PAS_chr4_0323_folding  (nucleus)

7339. PAS_chr4_0323 Misfolding (PAS_chr4_0323_misfold_n)
   PAS_chr4_0323_folding → PAS_chr4_0323_misfolding  (nucleus)

7340. PAS_chr4_0323 Misfolding (PAS_chr4_0323_degradation_misfolding_n)
   PAS_chr4_0323_misfolding → PAS_chr4_0323_subunit  (nucleus)

7341. PAS_chr4_0337 folding into vm (PAS_chr4_0337_folding_vm)
   PAS_chr4_0337_peptide → PAS_chr4_0337_folding  (vacuolar membrane)

7342. PAS_chr4_0337 Misfolding (PAS_chr4_0337_misfold_vm)
   PAS_chr4_0337_folding → PAS_chr4_0337_misfolding  (vacuolar membrane)

7343. PAS_chr4_0337 Misfolding (PAS_chr4_0337_degradation_misfolding_vm)
   PAS_chr4_0337_misfolding → PAS_chr4_0337_subunit  (vacuolar membrane)

7344. PAS_chr4_0342_degradation_misfolding_c
   PAS_chr4_0342_misfolding → PAS_chr4_0342_subunit  (cytoplasm)

7345. r_PAS_chr4_0342_subunit_degradation
   1293 H2O + 1293 ATP + PAS_chr4_0342_subunit → 1293 H+ + 1293 Phosphate + 39 L-Glutamine + 51 L-Glutamate + 1293 ADP + 17 L-Methionine + 99 L-Serine + 53 L-Alanine + 71 L-Aspartate + 65 Glycine + 65 L-Asparagine + 32 L-Arginine + 13 L-Tryptophan + 52 L-Phenylalanine + 43 L-Lysine + 58 L-Tyrosine + 76 L-Threonine + 7 L-Cysteine + 79 L-Leucine + 19 L-Histidine + 67 L-Valine + 36 L-Proline + 54 L-Isoleucine  (cytoplasm)

7346. PAS chr4 0342 M8 GLNG Golgi N linked glycosylation I sec Och1p complex (PAS_chr4_0342_GLNG_Golgi_N_linked_glycosylation_I_sec_Och1p_complex)
   8 GDP-D-mannose + PAS_chr4_0342_M8 → 8 GDP + PAS_chr4_0342_M8_GNG_G1  (Golgi)

7347. PAS chr4 0342 M8 GLNG Golgi N linked glycosylation II sec MPOLI complex (PAS_chr4_0342_GLNG_Golgi_N_linked_glycosylation_II_sec_MPOLI_complex)
   14.4 GDP-D-mannose + PAS_chr4_0342_M8_GNG_G1 → 14.4 GDP + PAS_chr4_0342_M8_GNG_G2  (Golgi)

7348. PAS chr4 0342 M8 GLNG Golgi N linked glycosylation III sec MPoLII complex (PAS_chr4_0342_GLNG_Golgi_N_linked_glycosylation_III_sec_MPoLII_complex)
   48 GDP-D-mannose + PAS_chr4_0342_M8_GNG_G2 → 48 GDP + PAS_chr4_0342_M8_GNG_G3  (Golgi)

7349. PAS chr4 0342 M8 GLNG Golgi N linked glycosylation II sec Mnn2pA complex (PAS_chr4_0342_GLNG_Golgi_N_linked_glycosylation_II_sec_Mnn2pA_complex)
   1.6 GDP-D-mannose + PAS_chr4_0342_M8_GNG_G3 → 1.6 GDP + PAS_chr4_0342_M8_GNG_G4  (Golgi)

7350. PAS_chr4_0342_M8_GNG_G4 Mature (PAS_chr4_0342_Mature)
   PAS_chr4_0342_M8_GNG_G4 → PAS_chr4_0342_M8_GNG_G4_mature  (Golgi)

7351. PAS chr4 0342 M8 GLNG Golgi N linked glycosylation II sec Mnn2pB complex (PAS_chr4_0342_GLNG_Golgi_N_linked_glycosylation_II_sec_Mnn2pB_complex)
   1.6 GDP-D-mannose + PAS_chr4_0342_M8_GNG_G3 → 1.6 GDP + PAS_chr4_0342_M8_GNG_G4  (Golgi)

7352. PAS chr4 0342 M8 GLNG Golgi N linked glycosylation II sec Mnn2pC complex (PAS_chr4_0342_GLNG_Golgi_N_linked_glycosylation_II_sec_Mnn2pC_complex)
   1.6 GDP-D-mannose + PAS_chr4_0342_M8_GNG_G3 → 1.6 GDP + PAS_chr4_0342_M8_GNG_G4  (Golgi)

7353. PAS chr4 0347 ERAD misfold sec Kar2p complex (PAS_chr4_0347_misfold_ERAD_sec_Kar2p_complex)
   10 ATP + 10 H2O + PAS_chr4_0347 → 10 ADP + 10 Phosphate + 10 H+ + PAS_chr4_0347_misf  (endoplasmic reticulum)

7354. PAS_chr4_0347_ERAD2B
   PAS_chr4_0347_misf → PAS_chr4_0347_misf_G1  (endoplasmic reticulum)

7355. PAS_chr4_0347_ER no real function3 (PAS_chr4_0347_ERAD3B)
   PAS_chr4_0347_misf_G1 → PAS_chr4_0347_misf_G2  (endoplasmic reticulum)

7356. PAS_chr4_0347_ER no real function4 (PAS_chr4_0347_ERAD4B)
   PAS_chr4_0347_misf_G2 → PAS_chr4_0347_misf_G3  (endoplasmic reticulum)

7357. PAS chr4 0347 GPImisfoldII (PAS_chr4_0347_ERAD5B)
   PAS_chr4_0347_misf_G3 → PAS_chr4_0347_misf_G4  (endoplasmic reticulum)

7358. PAS_chr4_0347_Survaliancecplx formation of misfoled protein_Yos9p_Hrd3p_Hrd1p_Usa1p_Der1p (PAS_chr4_0347_ERADL_sec_Ubc6p_Ubc7p_Yos9p_Hrd1p_Hrd3p_Der1p_Usa1p_complex)
   PAS_chr4_0347_misf_G4 → PAS_chr4_0347_misf_G5  (endoplasmic reticulum)

7359. PAS_chr4_0347_cycle_accumulation
   PAS_chr4_0347_misf → PAS_chr4_0347_misf2  (endoplasmic reticulum)

7360. PAS chr4 0347 cycle accumulation sec acc kar2p complex (PAS_chr4_0347_cycle_accumulation_sec_acc_Kar2p_complex)
   100 ATP + 100 H2O + PAS_chr4_0347_misf2 → 100 ADP + 100 Phosphate + 100 H+ + PAS_chr4_0347_misfolding_acc  (endoplasmic reticulum)

7361. PAS chr4 0347 ERAD sec Dsk2p Rad23p Uba1p complex (PAS_chr4_0347_ERAD7C_sec_Dsk2p_Rad23p_Uba1p_complex)
   PAS_chr4_0347_misf_G6 → PAS_chr4_0347_misfolding  (cytoplasm)

7362. PAS_chr4_0347_degradation_misfolding_c
   PAS_chr4_0347_misfolding → PAS_chr4_0347_subunit  (cytoplasm)

7363. r_PAS_chr4_0347_subunit_degradation
   509 H2O + 509 ATP + PAS_chr4_0347_subunit → 509 H+ + 509 Phosphate + 26 L-Glutamine + 23 L-Glutamate + 509 ADP + 4 L-Methionine + 35 L-Serine + 22 L-Alanine + 13 L-Aspartate + 21 Glycine + 18 L-Asparagine + 13 L-Arginine + 4 L-Tryptophan + 19 L-Phenylalanine + 37 L-Lysine + 17 L-Tyrosine + 21 L-Threonine + L-Cysteine + 56 L-Leucine + 4 L-Histidine + 19 L-Valine + 8 L-Proline + 32 L-Isoleucine  (cytoplasm)

7364. PAS_chr4_0347_s_COPII_normal_ERGL1A_sec_Sec12p_Sar1p_Sec23p_Sec24p_Erv29p_Bet1p_Bos1p_complex Pre budding complex forming for soluble proteins (PAS_chr4_0347_COPII_normal_ERGL1A_sec_Sec12p_Sar1p_Sec23p_Sec24p_Erv29p_Bet1p_Bos1p_complex)
   H2O + GTP + PAS_chr4_0347 → Phosphate + H+ + GDP + PAS_chr4_0347_COP_coated  (endoplasmic reticulum)

7365. PAS_chr4_0347_s_COPII_normal_ERGL1A_sec_Sec12p_Sar1p_Shl23p_Lst1p_Erv29p_Bet1p_Bos1p_complex Pre budding complex forming for soluble proteins (PAS_chr4_0347_COPII_normal_ERGL1A_sec_Sec12p_Sar1p_Shl23p_Lst1p_Erv29p_Bet1p_Bos1p_complex)
   H2O + GTP + PAS_chr4_0347 → Phosphate + H+ + GDP + PAS_chr4_0347_COP_coated  (endoplasmic reticulum)

7366. PAS_chr4_0347 Mature (PAS_chr4_0347_Mature)
   PAS_chr4_0347 → PAS_chr4_0347_mature  (Golgi)

7367. PAS_chr4_0355_DSB_PDI_BIP_NEFS_complex Formation of folding complex with Kar2ATP and disulfide bond formation (PAS_chr4_0355_DSB_sec_BIP_NEFS_complex)
   4.6 ATP + 4.6 H2O + PAS_chr4_0355 → 4.6 ADP + 4.6 Phosphate + 4.6 H+ + PAS_chr4_0355_Kar2ATPcplx  (endoplasmic reticulum)

7368. PAS chr4 0355 DSB ERAD sec Dsk2p Rad23p Uba1p complex (PAS_chr4_0355_ERAD7C_sec_Dsk2p_Rad23p_Uba1p_complex)
   PAS_chr4_0355_DSB_misf_G6 → PAS_chr4_0355_misfolding  (cytoplasm)

7369. PAS_chr4_0355_degradation_misfolding_c
   PAS_chr4_0355_misfolding → PAS_chr4_0355_subunit  (cytoplasm)

7370. r_PAS_chr4_0355_subunit_degradation
   239 H2O + 239 ATP + PAS_chr4_0355_subunit → 239 H+ + 239 Phosphate + 7 L-Glutamine + 13 L-Glutamate + 239 ADP + 4 L-Methionine + 14 L-Serine + 11 L-Alanine + 13 L-Aspartate + 7 Glycine + 14 L-Asparagine + 6 L-Arginine + L-Tryptophan + 8 L-Phenylalanine + 18 L-Lysine + 4 L-Tyrosine + 7 L-Threonine + 8 L-Cysteine + 18 L-Leucine + 6 L-Histidine + 11 L-Valine + 8 L-Proline + 7 L-Isoleucine  (cytoplasm)

7371. PAS_chr4_0355_DSB Mature (PAS_chr4_0355_Mature)
   PAS_chr4_0355_DSB → PAS_chr4_0355_DSB_mature  (Golgi)

7372. PAS chr4 0368 ERAD misfold sec Kar2p complex (PAS_chr4_0368_misfold_ERAD_sec_Kar2p_complex)
   8 ATP + 8 H2O + PAS_chr4_0368 → 8 ADP + 8 Phosphate + 8 H+ + PAS_chr4_0368_misf  (endoplasmic reticulum)

7373. PAS_chr4_0368_ERAD2B
   PAS_chr4_0368_misf → PAS_chr4_0368_misf_G1  (endoplasmic reticulum)

7374. PAS_chr4_0368_ER no real function3 (PAS_chr4_0368_ERAD3B)
   PAS_chr4_0368_misf_G1 → PAS_chr4_0368_misf_G2  (endoplasmic reticulum)

7375. PAS_chr4_0368_ER no real function4 (PAS_chr4_0368_ERAD4B)
   PAS_chr4_0368_misf_G2 → PAS_chr4_0368_misf_G3  (endoplasmic reticulum)

7376. PAS chr4 0368 GPImisfoldII (PAS_chr4_0368_ERAD5B)
   PAS_chr4_0368_misf_G3 → PAS_chr4_0368_misf_G4  (endoplasmic reticulum)

7377. PAS chr4 0368 sec Ubc6p Ubc7p Hrd1p Hrd3p Der1p complex (PAS_chr4_0368_ERADM_sec_Ubc6p_Ubc7p_Hrd1p_Hrd3p_Der1p_complex)
   PAS_chr4_0368_misf_G4 → PAS_chr4_0368_misf_G5  (endoplasmic reticulum)

7378. PAS_chr4_0368_ERADM2_sec_Ubc6p_Ubc7p_Doa10p_complex
   PAS_chr4_0368_misf_G4 → PAS_chr4_0368_misf_G5  (endoplasmic reticulum)

7379. PAS_chr4_0368_cycle_accumulation
   PAS_chr4_0368_misf → PAS_chr4_0368_misf2  (endoplasmic reticulum)

7380. PAS chr4 0368 cycle accumulation sec acc kar2p complex (PAS_chr4_0368_cycle_accumulation_sec_acc_Kar2p_complex)
   80 ATP + 80 H2O + PAS_chr4_0368_misf2 → 80 ADP + 80 Phosphate + 80 H+ + PAS_chr4_0368_misfolding_acc  (endoplasmic reticulum)

7381. PAS chr4 0368 ERAD sec Dsk2p Rad23p Uba1p complex (PAS_chr4_0368_ERAD7C_sec_Dsk2p_Rad23p_Uba1p_complex)
   PAS_chr4_0368_misf_G6 → PAS_chr4_0368_misfolding  (cytoplasm)

7382. PAS_chr4_0368_degradation_misfolding_c
   PAS_chr4_0368_misfolding → PAS_chr4_0368_subunit  (cytoplasm)

7383. r_PAS_chr4_0368_subunit_degradation
   409 H2O + 409 ATP + PAS_chr4_0368_subunit → 409 H+ + 409 Phosphate + 10 L-Glutamine + 14 L-Glutamate + 409 ADP + 5 L-Methionine + 33 L-Serine + 29 L-Alanine + 8 L-Aspartate + 21 Glycine + 12 L-Asparagine + 12 L-Arginine + 5 L-Tryptophan + 9 L-Phenylalanine + 22 L-Lysine + 10 L-Tyrosine + 25 L-Threonine + 35 L-Leucine + 5 L-Histidine + 32 L-Valine + 11 L-Proline + 18 L-Isoleucine  (cytoplasm)

7384. PAS_chr4_0368_COPII_TransM_ERGL1B_sec_Sec12p_Sar1p_Sec23p_Sec24p_Bet1p_Bos1p_complex Pre budding complex forming for soluble proteins (PAS_chr4_0368_COPII_TransM_ERGL1B_sec_Sec12p_Sar1p_Sec23p_Sec24p_Bet1p_Bos1p_complex)
   H2O + GTP + PAS_chr4_0368 → Phosphate + H+ + GDP + PAS_chr4_0368_COP_coated  (endoplasmic reticulum)

7385. PAS_chr4_0368_COPII_TransM_ERGL1B_sec_Sec12p_Sar1p_Shl23p_Lst1p_Bet1p_Bos1p_complex Pre budding complex forming for soluble proteins (PAS_chr4_0368_COPII_TransM_ERGL1B_sec_Sec12p_Sar1p_Shl23p_Lst1p_Bet1p_Bos1p_complex)
   H2O + GTP + PAS_chr4_0368 → Phosphate + H+ + GDP + PAS_chr4_0368_COP_coated  (endoplasmic reticulum)

7386. PAS_chr4_0368 Mature (PAS_chr4_0368_Mature)
   PAS_chr4_0368 → PAS_chr4_0368_mature  (Golgi)

7387. PAS chr4 0398 ERAD misfold sec Kar2p complex (PAS_chr4_0398_misfold_ERAD_sec_Kar2p_complex)
   7 ATP + 7 H2O + PAS_chr4_0398 → 7 ADP + 7 Phosphate + 7 H+ + PAS_chr4_0398_misf  (endoplasmic reticulum)

7388. PAS_chr4_0398_ERAD2B
   PAS_chr4_0398_misf → PAS_chr4_0398_misf_G1  (endoplasmic reticulum)

7389. PAS_chr4_0398_ER no real function3 (PAS_chr4_0398_ERAD3B)
   PAS_chr4_0398_misf_G1 → PAS_chr4_0398_misf_G2  (endoplasmic reticulum)

7390. PAS_chr4_0398_ER no real function4 (PAS_chr4_0398_ERAD4B)
   PAS_chr4_0398_misf_G2 → PAS_chr4_0398_misf_G3  (endoplasmic reticulum)

7391. PAS chr4 0398 GPImisfoldII (PAS_chr4_0398_ERAD5B)
   PAS_chr4_0398_misf_G3 → PAS_chr4_0398_misf_G4  (endoplasmic reticulum)

7392. PAS_chr4_0398_Survaliancecplx formation of misfoled protein_Yos9p_Hrd3p_Hrd1p_Usa1p_Der1p (PAS_chr4_0398_ERADL_sec_Ubc6p_Ubc7p_Yos9p_Hrd1p_Hrd3p_Der1p_Usa1p_complex)
   PAS_chr4_0398_misf_G4 → PAS_chr4_0398_misf_G5  (endoplasmic reticulum)

7393. PAS_chr4_0398_cycle_accumulation
   PAS_chr4_0398_misf → PAS_chr4_0398_misf2  (endoplasmic reticulum)

7394. PAS chr4 0398 cycle accumulation sec acc kar2p complex (PAS_chr4_0398_cycle_accumulation_sec_acc_Kar2p_complex)
   70 ATP + 70 H2O + PAS_chr4_0398_misf2 → 70 ADP + 70 Phosphate + 70 H+ + PAS_chr4_0398_misfolding_acc  (endoplasmic reticulum)

7395. PAS chr4 0398 ERAD sec Dsk2p Rad23p Uba1p complex (PAS_chr4_0398_ERAD7C_sec_Dsk2p_Rad23p_Uba1p_complex)
   PAS_chr4_0398_misf_G6 → PAS_chr4_0398_misfolding  (cytoplasm)

7396. PAS_chr4_0398_degradation_misfolding_c
   PAS_chr4_0398_misfolding → PAS_chr4_0398_subunit  (cytoplasm)

7397. r_PAS_chr4_0398_subunit_degradation
   328 H2O + 328 ATP + PAS_chr4_0398_subunit → 328 H+ + 328 Phosphate + 8 L-Glutamine + 19 L-Glutamate + 328 ADP + 11 L-Methionine + 21 L-Serine + 29 L-Alanine + 7 L-Aspartate + 23 Glycine + 5 L-Asparagine + 9 L-Arginine + L-Tryptophan + 5 L-Phenylalanine + 17 L-Lysine + 7 L-Tyrosine + 14 L-Threonine + 8 L-Cysteine + 25 L-Leucine + 3 L-Histidine + 16 L-Valine + 10 L-Proline + 16 L-Isoleucine  (cytoplasm)

7398. PAS_chr4_0398_s_COPII_normal_ERGL1A_sec_Sec12p_Sar1p_Sec23p_Sec24p_Erv29p_Bet1p_Bos1p_complex Pre budding complex forming for soluble proteins (PAS_chr4_0398_COPII_normal_ERGL1A_sec_Sec12p_Sar1p_Sec23p_Sec24p_Erv29p_Bet1p_Bos1p_complex)
   H2O + GTP + PAS_chr4_0398 → Phosphate + H+ + GDP + PAS_chr4_0398_COP_coated  (endoplasmic reticulum)

7399. PAS_chr4_0398_s_COPII_normal_ERGL1A_sec_Sec12p_Sar1p_Shl23p_Lst1p_Erv29p_Bet1p_Bos1p_complex Pre budding complex forming for soluble proteins (PAS_chr4_0398_COPII_normal_ERGL1A_sec_Sec12p_Sar1p_Shl23p_Lst1p_Erv29p_Bet1p_Bos1p_complex)
   H2O + GTP + PAS_chr4_0398 → Phosphate + H+ + GDP + PAS_chr4_0398_COP_coated  (endoplasmic reticulum)

7400. PAS_chr4_0398 Mature (PAS_chr4_0398_Mature)
   PAS_chr4_0398 → PAS_chr4_0398_mature  (Golgi)

7401. PAS_chr4_0416 folding into m (PAS_chr4_0416_folding_m)
   PAS_chr4_0416_peptide → PAS_chr4_0416_folding  (mitochondrion)

7402. PAS_chr4_0416 Misfolding (PAS_chr4_0416_misfold_m)
   PAS_chr4_0416_folding → PAS_chr4_0416_misfolding  (mitochondrion)

7403. PAS_chr4_0416 Misfolding (PAS_chr4_0416_degradation_misfolding_m)
   PAS_chr4_0416_misfolding → PAS_chr4_0416_subunit  (mitochondrion)

7404. PAS_chr4_0419 folding into n (PAS_chr4_0419_folding_n)
   PAS_chr4_0419_peptide → PAS_chr4_0419_folding  (nucleus)

7405. PAS_chr4_0419 Misfolding (PAS_chr4_0419_misfold_n)
   PAS_chr4_0419_folding → PAS_chr4_0419_misfolding  (nucleus)

7406. PAS_chr4_0419 Misfolding (PAS_chr4_0419_degradation_misfolding_n)
   PAS_chr4_0419_misfolding → PAS_chr4_0419_subunit  (nucleus)

7407. PAS_chr4_0422_DSB_PDI_BIP_NEFS_complex Formation of folding complex with Kar2ATP and disulfide bond formation (PAS_chr4_0422_DSB_sec_BIP_NEFS_complex)
   2 ATP + 2 H2O + PAS_chr4_0422 → 2 ADP + 2 Phosphate + 2 H+ + PAS_chr4_0422_Kar2ATPcplx  (endoplasmic reticulum)

7408. PAS_chr4_0422_degradation_misfolding_c
   PAS_chr4_0422_misfolding → PAS_chr4_0422_subunit  (cytoplasm)

7409. r_PAS_chr4_0422_subunit_degradation
   104 H2O + 104 ATP + PAS_chr4_0422_subunit → 104 H+ + 104 Phosphate + 5 L-Glutamine + 7 L-Glutamate + 104 ADP + 2 L-Methionine + 4 L-Serine + 3 L-Alanine + 4 L-Aspartate + 4 Glycine + 4 L-Asparagine + 2 L-Arginine + 3 L-Tryptophan + 5 L-Phenylalanine + 8 L-Lysine + 4 L-Tyrosine + 4 L-Threonine + 4 L-Cysteine + 4 L-Leucine + 2 L-Histidine + 5 L-Valine + 4 L-Proline + 3 L-Isoleucine  (cytoplasm)

7410. PAS chr4 0422 DSB M8 GLNG Golgi N linked glycosylation I sec Och1p complex (PAS_chr4_0422_GLNG_Golgi_N_linked_glycosylation_I_sec_Och1p_complex)
   GDP-D-mannose + PAS_chr4_0422_DSB_M8 → GDP + PAS_chr4_0422_DSB_M8_GNG_G1  (Golgi)

7411. PAS chr4 0422 DSB M8 GLNG Golgi N linked glycosylation II sec MPOLI complex (PAS_chr4_0422_GLNG_Golgi_N_linked_glycosylation_II_sec_MPOLI_complex)
   1.8 GDP-D-mannose + PAS_chr4_0422_DSB_M8_GNG_G1 → 1.8 GDP + PAS_chr4_0422_DSB_M8_GNG_G2  (Golgi)

7412. PAS chr4 0422 DSB M8 GLNG Golgi N linked glycosylation III sec MPoLII complex (PAS_chr4_0422_GLNG_Golgi_N_linked_glycosylation_III_sec_MPoLII_complex)
   6 GDP-D-mannose + PAS_chr4_0422_DSB_M8_GNG_G2 → 6 GDP + PAS_chr4_0422_DSB_M8_GNG_G3  (Golgi)

7413. PAS chr4 0422 DSB M8 GLNG Golgi N linked glycosylation II sec Mnn2pA complex (PAS_chr4_0422_GLNG_Golgi_N_linked_glycosylation_II_sec_Mnn2pA_complex)
   0.2 GDP-D-mannose + PAS_chr4_0422_DSB_M8_GNG_G3 → 0.2 GDP + PAS_chr4_0422_DSB_M8_GNG_G4  (Golgi)

7414. PAS_chr4_0422_DSB_M8_GNG_G4 Mature (PAS_chr4_0422_Mature)
   PAS_chr4_0422_DSB_M8_GNG_G4 → PAS_chr4_0422_DSB_M8_GNG_G4_mature  (Golgi)

7415. PAS chr4 0422 DSB M8 GLNG Golgi N linked glycosylation II sec Mnn2pB complex (PAS_chr4_0422_GLNG_Golgi_N_linked_glycosylation_II_sec_Mnn2pB_complex)
   0.2 GDP-D-mannose + PAS_chr4_0422_DSB_M8_GNG_G3 → 0.2 GDP + PAS_chr4_0422_DSB_M8_GNG_G4  (Golgi)

7416. PAS chr4 0422 DSB M8 GLNG Golgi N linked glycosylation II sec Mnn2pC complex (PAS_chr4_0422_GLNG_Golgi_N_linked_glycosylation_II_sec_Mnn2pC_complex)
   0.2 GDP-D-mannose + PAS_chr4_0422_DSB_M8_GNG_G3 → 0.2 GDP + PAS_chr4_0422_DSB_M8_GNG_G4  (Golgi)

7417. PAS_chr4_0439_degradation_misfolding_c
   PAS_chr4_0439_misfolding → PAS_chr4_0439_subunit  (cytoplasm)

7418. r_PAS_chr4_0439_subunit_degradation
   861 H2O + 861 ATP + PAS_chr4_0439_subunit → 861 H+ + 861 Phosphate + 15 L-Glutamine + 29 L-Glutamate + 861 ADP + 24 L-Methionine + 58 L-Serine + 55 L-Alanine + 16 L-Aspartate + 50 Glycine + 23 L-Asparagine + 15 L-Arginine + 16 L-Tryptophan + 32 L-Phenylalanine + 29 L-Lysine + 35 L-Tyrosine + 44 L-Threonine + 12 L-Cysteine + 68 L-Leucine + 12 L-Histidine + 57 L-Valine + 21 L-Proline + 53 L-Isoleucine  (cytoplasm)

7419. PAS chr4 0439 OG M1 GLOG Golgi O linked manosylation I sec KTR complex (PAS_chr4_0439_GLOG_Golgi_O_linked_manosylation_I_sec_KTR_complex)
   4 GDP-D-mannose + PAS_chr4_0439_OG_M1 → 4 GDP + PAS_chr4_0439_OG_M1_GOG_G1  (Golgi)

7420. PAS_chr4_0439_OG_M1_GOG_G1 Mature (PAS_chr4_0439_Mature)
   PAS_chr4_0439_OG_M1_GOG_G1 → PAS_chr4_0439_OG_M1_GOG_G1_mature  (Golgi)

7421. PAS_chr4_0449 folding into m (PAS_chr4_0449_folding_m)
   PAS_chr4_0449_peptide → PAS_chr4_0449_folding  (mitochondrion)

7422. PAS_chr4_0449 Misfolding (PAS_chr4_0449_misfold_m)
   PAS_chr4_0449_folding → PAS_chr4_0449_misfolding  (mitochondrion)

7423. PAS_chr4_0449 Misfolding (PAS_chr4_0449_degradation_misfolding_m)
   PAS_chr4_0449_misfolding → PAS_chr4_0449_subunit  (mitochondrion)

7424. PAS_chr4_0450_degradation_misfolding_c
   PAS_chr4_0450_misfolding → PAS_chr4_0450_subunit  (cytoplasm)

7425. r_PAS_chr4_0450_subunit_degradation
   809 H2O + 809 ATP + PAS_chr4_0450_subunit → 809 H+ + 809 Phosphate + 17 L-Glutamine + 66 L-Glutamate + 809 ADP + 11 L-Methionine + 37 L-Serine + 29 L-Alanine + 44 L-Aspartate + 31 Glycine + 34 L-Asparagine + 36 L-Arginine + 6 L-Tryptophan + 29 L-Phenylalanine + 69 L-Lysine + 19 L-Tyrosine + 24 L-Threonine + 9 L-Cysteine + 53 L-Leucine + 12 L-Histidine + 39 L-Valine + 25 L-Proline + 34 L-Isoleucine  (cytoplasm)

7426. PAS chr4 0450 M8 GLNG Golgi N linked glycosylation I sec Och1p complex (PAS_chr4_0450_GLNG_Golgi_N_linked_glycosylation_I_sec_Och1p_complex)
   GDP-D-mannose + PAS_chr4_0450_M8 → GDP + PAS_chr4_0450_M8_GNG_G1  (Golgi)

7427. PAS chr4 0450 M8 GLNG Golgi N linked glycosylation II sec MPOLI complex (PAS_chr4_0450_GLNG_Golgi_N_linked_glycosylation_II_sec_MPOLI_complex)
   1.8 GDP-D-mannose + PAS_chr4_0450_M8_GNG_G1 → 1.8 GDP + PAS_chr4_0450_M8_GNG_G2  (Golgi)

7428. PAS chr4 0450 M8 GLNG Golgi N linked glycosylation III sec MPoLII complex (PAS_chr4_0450_GLNG_Golgi_N_linked_glycosylation_III_sec_MPoLII_complex)
   6 GDP-D-mannose + PAS_chr4_0450_M8_GNG_G2 → 6 GDP + PAS_chr4_0450_M8_GNG_G3  (Golgi)

7429. PAS chr4 0450 M8 GLNG Golgi N linked glycosylation II sec Mnn2pA complex (PAS_chr4_0450_GLNG_Golgi_N_linked_glycosylation_II_sec_Mnn2pA_complex)
   0.2 GDP-D-mannose + PAS_chr4_0450_M8_GNG_G3 → 0.2 GDP + PAS_chr4_0450_M8_GNG_G4  (Golgi)

7430. PAS_chr4_0450_M8_GNG_G4 Mature (PAS_chr4_0450_Mature)
   PAS_chr4_0450_M8_GNG_G4 → PAS_chr4_0450_M8_GNG_G4_mature  (Golgi)

7431. PAS chr4 0450 M8 GLNG Golgi N linked glycosylation II sec Mnn2pB complex (PAS_chr4_0450_GLNG_Golgi_N_linked_glycosylation_II_sec_Mnn2pB_complex)
   0.2 GDP-D-mannose + PAS_chr4_0450_M8_GNG_G3 → 0.2 GDP + PAS_chr4_0450_M8_GNG_G4  (Golgi)

7432. PAS chr4 0450 M8 GLNG Golgi N linked glycosylation II sec Mnn2pC complex (PAS_chr4_0450_GLNG_Golgi_N_linked_glycosylation_II_sec_Mnn2pC_complex)
   0.2 GDP-D-mannose + PAS_chr4_0450_M8_GNG_G3 → 0.2 GDP + PAS_chr4_0450_M8_GNG_G4  (Golgi)

7433. PAS_chr4_0451_degradation_misfolding_c
   PAS_chr4_0451_misfolding → PAS_chr4_0451_subunit  (cytoplasm)

7434. r_PAS_chr4_0451_subunit_degradation
   820 H2O + 820 ATP + PAS_chr4_0451_subunit → 820 H+ + 820 Phosphate + 17 L-Glutamine + 69 L-Glutamate + 820 ADP + 7 L-Methionine + 53 L-Serine + 36 L-Alanine + 34 L-Aspartate + 30 Glycine + 21 L-Asparagine + 27 L-Arginine + 8 L-Tryptophan + 27 L-Phenylalanine + 66 L-Lysine + 21 L-Tyrosine + 34 L-Threonine + 10 L-Cysteine + 57 L-Leucine + 12 L-Histidine + 49 L-Valine + 27 L-Proline + 27 L-Isoleucine  (cytoplasm)

7435. PAS chr4 0451 M8 GLNG Golgi N linked glycosylation I sec Och1p complex (PAS_chr4_0451_GLNG_Golgi_N_linked_glycosylation_I_sec_Och1p_complex)
   GDP-D-mannose + PAS_chr4_0451_M8 → GDP + PAS_chr4_0451_M8_GNG_G1  (Golgi)

7436. PAS chr4 0451 M8 GLNG Golgi N linked glycosylation II sec MPOLI complex (PAS_chr4_0451_GLNG_Golgi_N_linked_glycosylation_II_sec_MPOLI_complex)
   1.8 GDP-D-mannose + PAS_chr4_0451_M8_GNG_G1 → 1.8 GDP + PAS_chr4_0451_M8_GNG_G2  (Golgi)

7437. PAS chr4 0451 M8 GLNG Golgi N linked glycosylation III sec MPoLII complex (PAS_chr4_0451_GLNG_Golgi_N_linked_glycosylation_III_sec_MPoLII_complex)
   6 GDP-D-mannose + PAS_chr4_0451_M8_GNG_G2 → 6 GDP + PAS_chr4_0451_M8_GNG_G3  (Golgi)

7438. PAS chr4 0451 M8 GLNG Golgi N linked glycosylation II sec Mnn2pA complex (PAS_chr4_0451_GLNG_Golgi_N_linked_glycosylation_II_sec_Mnn2pA_complex)
   0.2 GDP-D-mannose + PAS_chr4_0451_M8_GNG_G3 → 0.2 GDP + PAS_chr4_0451_M8_GNG_G4  (Golgi)

7439. PAS_chr4_0451_M8_GNG_G4 Mature (PAS_chr4_0451_Mature)
   PAS_chr4_0451_M8_GNG_G4 → PAS_chr4_0451_M8_GNG_G4_mature  (Golgi)

7440. PAS chr4 0451 M8 GLNG Golgi N linked glycosylation II sec Mnn2pB complex (PAS_chr4_0451_GLNG_Golgi_N_linked_glycosylation_II_sec_Mnn2pB_complex)
   0.2 GDP-D-mannose + PAS_chr4_0451_M8_GNG_G3 → 0.2 GDP + PAS_chr4_0451_M8_GNG_G4  (Golgi)

7441. PAS chr4 0451 M8 GLNG Golgi N linked glycosylation II sec Mnn2pC complex (PAS_chr4_0451_GLNG_Golgi_N_linked_glycosylation_II_sec_Mnn2pC_complex)
   0.2 GDP-D-mannose + PAS_chr4_0451_M8_GNG_G3 → 0.2 GDP + PAS_chr4_0451_M8_GNG_G4  (Golgi)

7442. PAS_chr4_0465_degradation_misfolding_c
   PAS_chr4_0465_misfolding → PAS_chr4_0465_subunit  (cytoplasm)

7443. r_PAS_chr4_0465_subunit_degradation
   608 H2O + 608 ATP + PAS_chr4_0465_subunit → 608 H+ + 608 Phosphate + 19 L-Glutamine + 24 L-Glutamate + 608 ADP + 9 L-Methionine + 31 L-Serine + 24 L-Alanine + 33 L-Aspartate + 36 Glycine + 19 L-Asparagine + 22 L-Arginine + 12 L-Tryptophan + 32 L-Phenylalanine + 31 L-Lysine + 26 L-Tyrosine + 24 L-Threonine + 5 L-Cysteine + 49 L-Leucine + 10 L-Histidine + 25 L-Valine + 14 L-Proline + 24 L-Isoleucine  (cytoplasm)

7444. PAS chr4 0465 M8 GLNG Golgi N linked glycosylation I sec Och1p complex (PAS_chr4_0465_GLNG_Golgi_N_linked_glycosylation_I_sec_Och1p_complex)
   2 GDP-D-mannose + PAS_chr4_0465_M8 → 2 GDP + PAS_chr4_0465_M8_GNG_G1  (Golgi)

7445. PAS chr4 0465 M8 GLNG Golgi N linked glycosylation II sec MPOLI complex (PAS_chr4_0465_GLNG_Golgi_N_linked_glycosylation_II_sec_MPOLI_complex)
   3.6 GDP-D-mannose + PAS_chr4_0465_M8_GNG_G1 → 3.6 GDP + PAS_chr4_0465_M8_GNG_G2  (Golgi)

7446. PAS chr4 0465 M8 GLNG Golgi N linked glycosylation III sec MPoLII complex (PAS_chr4_0465_GLNG_Golgi_N_linked_glycosylation_III_sec_MPoLII_complex)
   12 GDP-D-mannose + PAS_chr4_0465_M8_GNG_G2 → 12 GDP + PAS_chr4_0465_M8_GNG_G3  (Golgi)

7447. PAS chr4 0465 M8 GLNG Golgi N linked glycosylation II sec Mnn2pA complex (PAS_chr4_0465_GLNG_Golgi_N_linked_glycosylation_II_sec_Mnn2pA_complex)
   0.4 GDP-D-mannose + PAS_chr4_0465_M8_GNG_G3 → 0.4 GDP + PAS_chr4_0465_M8_GNG_G4  (Golgi)

7448. PAS_chr4_0465_M8_GNG_G4 Mature (PAS_chr4_0465_Mature)
   PAS_chr4_0465_M8_GNG_G4 → PAS_chr4_0465_M8_GNG_G4_mature  (Golgi)

7449. PAS chr4 0465 M8 GLNG Golgi N linked glycosylation II sec Mnn2pB complex (PAS_chr4_0465_GLNG_Golgi_N_linked_glycosylation_II_sec_Mnn2pB_complex)
   0.4 GDP-D-mannose + PAS_chr4_0465_M8_GNG_G3 → 0.4 GDP + PAS_chr4_0465_M8_GNG_G4  (Golgi)

7450. PAS chr4 0465 M8 GLNG Golgi N linked glycosylation II sec Mnn2pC complex (PAS_chr4_0465_GLNG_Golgi_N_linked_glycosylation_II_sec_Mnn2pC_complex)
   0.4 GDP-D-mannose + PAS_chr4_0465_M8_GNG_G3 → 0.4 GDP + PAS_chr4_0465_M8_GNG_G4  (Golgi)

7451. PAS_chr4_0471_degradation_misfolding_c
   PAS_chr4_0471_misfolding → PAS_chr4_0471_subunit  (cytoplasm)

7452. r_PAS_chr4_0471_subunit_degradation
   626 H2O + 626 ATP + PAS_chr4_0471_subunit → 626 H+ + 626 Phosphate + 11 L-Glutamine + 20 L-Glutamate + 626 ADP + 10 L-Methionine + 44 L-Serine + 15 L-Alanine + 43 L-Aspartate + 30 Glycine + 18 L-Asparagine + 21 L-Arginine + 8 L-Tryptophan + 24 L-Phenylalanine + 30 L-Lysine + 16 L-Tyrosine + 33 L-Threonine + 8 L-Cysteine + 45 L-Leucine + 9 L-Histidine + 38 L-Valine + 27 L-Proline + 33 L-Isoleucine  (cytoplasm)

7453. PAS chr4 0471 M8 GLNG Golgi N linked glycosylation I sec Och1p complex (PAS_chr4_0471_GLNG_Golgi_N_linked_glycosylation_I_sec_Och1p_complex)
   GDP-D-mannose + PAS_chr4_0471_M8 → GDP + PAS_chr4_0471_M8_GNG_G1  (Golgi)

7454. PAS chr4 0471 M8 GLNG Golgi N linked glycosylation II sec MPOLI complex (PAS_chr4_0471_GLNG_Golgi_N_linked_glycosylation_II_sec_MPOLI_complex)
   1.8 GDP-D-mannose + PAS_chr4_0471_M8_GNG_G1 → 1.8 GDP + PAS_chr4_0471_M8_GNG_G2  (Golgi)

7455. PAS chr4 0471 M8 GLNG Golgi N linked glycosylation III sec MPoLII complex (PAS_chr4_0471_GLNG_Golgi_N_linked_glycosylation_III_sec_MPoLII_complex)
   6 GDP-D-mannose + PAS_chr4_0471_M8_GNG_G2 → 6 GDP + PAS_chr4_0471_M8_GNG_G3  (Golgi)

7456. PAS chr4 0471 M8 GLNG Golgi N linked glycosylation II sec Mnn2pA complex (PAS_chr4_0471_GLNG_Golgi_N_linked_glycosylation_II_sec_Mnn2pA_complex)
   0.2 GDP-D-mannose + PAS_chr4_0471_M8_GNG_G3 → 0.2 GDP + PAS_chr4_0471_M8_GNG_G4  (Golgi)

7457. PAS_chr4_0471_M8_GNG_G4 Mature (PAS_chr4_0471_Mature)
   PAS_chr4_0471_M8_GNG_G4 → PAS_chr4_0471_M8_GNG_G4_mature  (Golgi)

7458. PAS chr4 0471 M8 GLNG Golgi N linked glycosylation II sec Mnn2pB complex (PAS_chr4_0471_GLNG_Golgi_N_linked_glycosylation_II_sec_Mnn2pB_complex)
   0.2 GDP-D-mannose + PAS_chr4_0471_M8_GNG_G3 → 0.2 GDP + PAS_chr4_0471_M8_GNG_G4  (Golgi)

7459. PAS chr4 0471 M8 GLNG Golgi N linked glycosylation II sec Mnn2pC complex (PAS_chr4_0471_GLNG_Golgi_N_linked_glycosylation_II_sec_Mnn2pC_complex)
   0.2 GDP-D-mannose + PAS_chr4_0471_M8_GNG_G3 → 0.2 GDP + PAS_chr4_0471_M8_GNG_G4  (Golgi)

7460. PAS_chr4_0477 folding into m (PAS_chr4_0477_folding_m)
   PAS_chr4_0477_peptide → PAS_chr4_0477_folding  (mitochondrion)

7461. PAS_chr4_0477 Misfolding (PAS_chr4_0477_misfold_m)
   PAS_chr4_0477_folding → PAS_chr4_0477_misfolding  (mitochondrion)

7462. PAS_chr4_0477 Misfolding (PAS_chr4_0477_degradation_misfolding_m)
   PAS_chr4_0477_misfolding → PAS_chr4_0477_subunit  (mitochondrion)

7463. PAS_chr4_0488_degradation_misfolding_c
   PAS_chr4_0488_misfolding → PAS_chr4_0488_subunit  (cytoplasm)

7464. r_PAS_chr4_0488_subunit_degradation
   341 H2O + 341 ATP + PAS_chr4_0488_subunit → 341 H+ + 341 Phosphate + 11 L-Glutamine + 7 L-Glutamate + 341 ADP + 6 L-Methionine + 17 L-Serine + 20 L-Alanine + 8 L-Aspartate + 26 Glycine + 11 L-Asparagine + 5 L-Arginine + 4 L-Tryptophan + 14 L-Phenylalanine + 20 L-Lysine + 14 L-Tyrosine + 19 L-Threonine + 5 L-Cysteine + 28 L-Leucine + 3 L-Histidine + 14 L-Valine + 13 L-Proline + 19 L-Isoleucine  (cytoplasm)

7465. PAS chr4 0488 M8 GLNG Golgi N linked glycosylation I sec Och1p complex (PAS_chr4_0488_GLNG_Golgi_N_linked_glycosylation_I_sec_Och1p_complex)
   GDP-D-mannose + PAS_chr4_0488_M8 → GDP + PAS_chr4_0488_M8_GNG_G1  (Golgi)

7466. PAS chr4 0488 M8 GLNG Golgi N linked glycosylation II sec MPOLI complex (PAS_chr4_0488_GLNG_Golgi_N_linked_glycosylation_II_sec_MPOLI_complex)
   1.8 GDP-D-mannose + PAS_chr4_0488_M8_GNG_G1 → 1.8 GDP + PAS_chr4_0488_M8_GNG_G2  (Golgi)

7467. PAS chr4 0488 M8 GLNG Golgi N linked glycosylation III sec MPoLII complex (PAS_chr4_0488_GLNG_Golgi_N_linked_glycosylation_III_sec_MPoLII_complex)
   6 GDP-D-mannose + PAS_chr4_0488_M8_GNG_G2 → 6 GDP + PAS_chr4_0488_M8_GNG_G3  (Golgi)

7468. PAS chr4 0488 M8 GLNG Golgi N linked glycosylation II sec Mnn2pA complex (PAS_chr4_0488_GLNG_Golgi_N_linked_glycosylation_II_sec_Mnn2pA_complex)
   0.2 GDP-D-mannose + PAS_chr4_0488_M8_GNG_G3 → 0.2 GDP + PAS_chr4_0488_M8_GNG_G4  (Golgi)

7469. PAS_chr4_0488_M8_GNG_G4 Mature (PAS_chr4_0488_Mature)
   PAS_chr4_0488_M8_GNG_G4 → PAS_chr4_0488_M8_GNG_G4_mature  (Golgi)

7470. PAS chr4 0488 M8 GLNG Golgi N linked glycosylation II sec Mnn2pB complex (PAS_chr4_0488_GLNG_Golgi_N_linked_glycosylation_II_sec_Mnn2pB_complex)
   0.2 GDP-D-mannose + PAS_chr4_0488_M8_GNG_G3 → 0.2 GDP + PAS_chr4_0488_M8_GNG_G4  (Golgi)

7471. PAS chr4 0488 M8 GLNG Golgi N linked glycosylation II sec Mnn2pC complex (PAS_chr4_0488_GLNG_Golgi_N_linked_glycosylation_II_sec_Mnn2pC_complex)
   0.2 GDP-D-mannose + PAS_chr4_0488_M8_GNG_G3 → 0.2 GDP + PAS_chr4_0488_M8_GNG_G4  (Golgi)

7472. PAS_chr4_0508_degradation_misfolding_c
   PAS_chr4_0508_misfolding → PAS_chr4_0508_subunit  (cytoplasm)